Nitrogen Metabolism in an organism or community that the file does not name
Subsystem of target_model_Cluster15_nrps (kaist-sbml/gem), a genome-scale metabolic model of an organism or community that the file does not name. It holds 5 reactions and 10 genes.

1. allantoinase, EC 3.5.2.5
   Allantoin + H2O -> H+ + Allantoate  (cytoplasm)
   Genes: XNR_RS26595 or XNR_RS02780 or XNR_RS02405

2. allantoicase
   Allantoate + H2O -> (-)-Ureidoglycolate + Urea  (cytoplasm)
   Genes: XNR_RS21300

3. nitric oxide dioxygenase, EC 1.14.12.17
   NADH + 2 Nitric oxide + 2 O2 -> H+ + NAD+ + 2 Nitrate  (cytoplasm)
   Genes: XNR_RS07725

4. Nitrate reductase (menaquinol-9)
   2 H+ [cytoplasm] + Nitrate [cytoplasm] + Menaquinol 9 [cytoplasm] -> 2 H+ [extracellular] + Nitrite [cytoplasm] + H2O [cytoplasm] + Menaquinone 9 [cytoplasm]
   Genes: (XNR_RS02030 and XNR_RS02035 and XNR_RS02040 and XNR_RS02045) or (XNR_RS02030 and XNR_RS02035 and XNR_RS02040 and XNR_RS02045) or (XNR_RS02045 and XNR_RS02040 and XNR_RS02035 and XNR_RS02030) or SCO2473

5. nitric oxide dioxygenase, EC 1.14.12.17
   NADPH + 2 O2 + 2 Nitric oxide -> H+ + 2 Nitrate + NADP+  (cytoplasm)
   Genes: XNR_RS07725

Genes: XNR_RS21300, XNR_RS26595, XNR_RS02780, XNR_RS02405, XNR_RS02030, XNR_RS02035, XNR_RS02040, XNR_RS02045, SCO2473, XNR_RS07725